Histidine metabolism in an organism or community that the file does not name
Subsystem of 997_or_mb1_mdr_rdr_dp_mb2_lib_bz_fix (JorgeAEP/JorgeEspejel_MasterThesis), a genome-scale metabolic model of an organism or community that the file does not name. It holds 17 reactions and 20 genes.
The model file names no subsystems; reactions are grouped by the subsystem or pathway that their identifiers have in BiGG, VMH, KEGG or MetaCyc, so a group may be only a fragment of its pathway.

1. ASLP
   L-Aspartate + CO2 + Ammonium <=> N-Carbamoyl-L-aspartate + H2O + 2 H+  (cytosol)

2. Phosphoribosylpyrophosphate synthetase, EC 2.7.6.1
   ATP + Alpha-D-Ribose 5-phosphate <=> AMP + H+ + 5-Phospho-alpha-D-ribose 1-diphosphate  (cytosol)
   Genes: HOBPFJ_04525

3. ATP phosphoribosyltransferase, EC 2.4.2.17
   ATP + 5-Phospho-alpha-D-ribose 1-diphosphate => Diphosphate + 1-(5-Phosphoribosyl)-ATP  (cytosol)
   Genes: HOBPFJ_04327 and HOBPFJ_04693

4. Phosphoribosyl-ATP pyrophosphatase, EC 3.6.1.31
   H2O + 1-(5-Phosphoribosyl)-ATP => H+ + Diphosphate + 1-(5-Phosphoribosyl)-AMP  (cytosol)
   Genes: HOBPFJ_04173

5. Phosphoribosyl-AMP cyclohydrolase, EC 3.5.4.19
   H2O + 1-(5-Phosphoribosyl)-AMP => 1-(5-Phosphoribosyl)-5-[(5-phosphoribosylamino)methylideneamino]imidazole-4-carboxamide  (cytosol)

6. 1-(5-phosphoribosyl)-5-[(5-phosphoribosylamino)methylideneamino)imidazole-4-carboxamide isomerase, EC 5.3.1.16
   1-(5-Phosphoribosyl)-5-[(5-phosphoribosylamino)methylideneamino]imidazole-4-carboxamide <=> 5-[(5-phospho-1-deoxyribulos-1-ylamino)methylideneamino]-1-(5-phosphoribosyl)imidazole-4-carboxamide  (cytosol)

7. Imidazole-glycerol-3-phosphate synthase, EC 2.4.2.-, 4.1.3.-
   L-Glutamine + 5-[(5-phospho-1-deoxyribulos-1-ylamino)methylideneamino]-1-(5-phosphoribosyl)imidazole-4-carboxamide => 5-Amino-1-(5-Phospho-D-ribosyl)imidazole-4-carboxamide + D-erythro-1-(Imidazol-4-yl)glycerol 3-phosphate + L-Glutamate + H+  (cytosol)
   Genes: HOBPFJ_05403 or HOBPFJ_05404 or (HOBPFJ_04110 and HOBPFJ_04113) or (HOBPFJ_05403 and HOBPFJ_05404)

8. Imidazoleglycerol-phosphate dehydratase, EC 4.2.1.19
   D-erythro-1-(Imidazol-4-yl)glycerol 3-phosphate => H2O + 3-(Imidazol-4-yl)-2-oxopropyl phosphate  (cytosol)
   Genes: HOBPFJ_04109

9. Histidinol-phosphate transaminase, EC 2.6.1.9
   L-Glutamate + 3-(Imidazol-4-yl)-2-oxopropyl phosphate => 2-Oxoglutarate + L-Histidinol phosphate  (cytosol)
   Genes: HOBPFJ_04696

10. Histidinol-phosphatase, EC 3.1.3.15
   H2O + L-Histidinol phosphate => L-Histidinol + Phosphate  (cytosol)
   Genes: HOBPFJ_03827

11. Histidinol dehydrogenase, cytosol, EC 1.1.1.23
   H2O + L-Histidinol + 2 Nicotinamide adenine dinucleotide => 3 H+ + L-Histidine + 2 Nicotinamide adenine dinucleotide - reduced  (cytosol)
   Genes: HOBPFJ_04694

12. Histidase r, EC 4.3.1.3
   L-Histidine => Ammonium + Urocanate  (cytosol)
   Genes: HOBPFJ_04152 or HOBPFJ_04153 or HOBPFJ_04230

13. Urocanase, EC 4.2.1.49
   H2O + Urocanate => 4-Imidazolone-5-propanoate  (cytosol)
   Genes: HOBPFJ_04147

14. Imidazolonepropionase, EC 3.5.2.7
   4-Imidazolone-5-propanoate + H2O => N-Formimidoyl-L-glutamate  (cytosol)
   Genes: HOBPFJ_04154 or HOBPFJ_01486

15. N formimino L glutamate inimohydrolase
   N-Formimidoyl-L-glutamate + H2O => N-Formyl-L-glutamate + Ammonium  (cytosol)
   Genes: HOBPFJ_04144

16. N Formyl L glutamate amidohydrolase
   H2O + N-Formyl-L-glutamate => Formate + L-Glutamate  (cytosol)
   Genes: HOBPFJ_04155

17. Histidinol dehydrogenase, EC 1.1.1.23
   H2O + L-Histidinol + 2 Nicotinamide adenine dinucleotide => 3 H+ + L-Histidine + 2 Nicotinamide adenine dinucleotide - reduced  (cytosol)
   Genes: HOBPFJ_04694